One subsystem of iCN718 strain model 470.2913, a genome-scale metabolic model of Acinetobacter baumannii strain 470.2913: 16 reactions and 8 genes.

1. Isochorismate synthase, EC 5.4.4.2
   Chorismate <-> Isochorismate  (cytosol)
   Genes: ABAYE1104

2. 2 succinyl 6 hydroxy 2 4 cyclohexadiene 1 carboxylate synthase, EC 2.2.1.9, 2.5.1.64, 4.1.1.71
   2-Oxoglutarate + H+ + Isochorismate -> 2-Succinyl-6-hydroxy-2,4-cyclohexadiene-1-carboxylate + CO2 + Pyruvate  (cytosol)

3. O-succinylbenzoate-CoA synthase, EC 4.2.1.113
   2-Succinyl-6-hydroxy-2,4-cyclohexadiene-1-carboxylate -> H2O + O-Succinylbenzoate  (cytosol)

4. O-succinylbenzoate-CoA ligase, EC 6.2.1.26
   ATP C10H12N5O13P3 + Coenzyme A + O-Succinylbenzoate -> AMP C10H12N5O7P + Diphosphate + O-Succinylbenzoyl-CoA  (cytosol)

5. Naphthoate synthase, EC 4.1.3.36
   O-Succinylbenzoyl-CoA -> Coenzyme A + 1,4-Dihydroxy-2-naphthoate  (cytosol)

6. 1,4-dihydroxy-2-naphthoate octaprenyltransferase
   1,4-Dihydroxy-2-naphthoate + All-trans-Octaprenyl diphosphate -> 2-Demethylmenaquinone 8 + CO2 + H+ + Diphosphate  (cytosol)
   Genes: ABAYE1128

7. S-adenosylmethione:2-demthylmenaquinone methyltransferase (menaquinone 8)
   2-Demethylmenaquinone 8 + S-Adenosyl-L-methionine + H+ -> S-Adenosyl-L-homocysteine + Menaquinol 8  (cytosol)
   Genes: ABAYE3424

8. 2-octaprenyl-6-hydroxyphenol methylase, EC 2.1.1.222
   2-Octaprenyl-6-hydroxyphenol + S-Adenosyl-L-methionine <-> 2-Octaprenyl-6-methoxyphenol + S-Adenosyl-L-homocysteine + H+  (cytosol)
   Genes: ABAYE3834

9. 2-octaprenyl-6-methoxyphenol hydroxylase
   2-Octaprenyl-6-methoxyphenol + 0.5 O2 -> 2-Octaprenyl-6-methoxy-1,4-benzoquinol  (cytosol)
   Genes: ABAYE2678

10. 2-Octaprenyl-6-methoxy-benzoquinol methylase, EC 2.1.1.201
   2-Octaprenyl-6-methoxy-1,4-benzoquinol + S-Adenosyl-L-methionine -> 2-Octaprenyl-3-methyl-6-methoxy- 1,4-benzoquinol + S-Adenosyl-L-homocysteine + H+  (cytosol)
   Genes: ABAYE3424

11. 2-Octaprenyl-3-methyl-6-methoxy-1,4-benzoquinol hydroxylase (anaerobic)
   2-Octaprenyl-3-methyl-6-methoxy- 1,4-benzoquinol + 2 ATP C10H12N5O13P3 + 3 H2O + Nicotinamide adenine dinucleotide <-> 2-Octaprenyl-3-methyl-5-hydroxy-6-methoxy-1,4-benzoquinol + 2 ADP C10H12N5O10P2 + 3 H+ + Nicotinamide adenine dinucleotide - reduced + 2 Phosphate  (cytosol)
   Genes: ABAYE1427

12. 3-Dimethylubiquinonol 3-methyltransferase, EC 2.1.1.64
   2-Octaprenyl-3-methyl-5-hydroxy-6-methoxy-1,4-benzoquinol + S-Adenosyl-L-methionine -> S-Adenosyl-L-homocysteine + H+ + Ubiquinol-8  (cytosol)
   Genes: ABAYE3834

13. Chorismate pyruvate lyase, EC 4.1.3.40
   Chorismate <-> 4-Hydroxybenzoate + Pyruvate  (cytosol)
   Genes: ABAYE1127

14. Hydroxybenzoate octaprenyltransferase, EC 2.5.1.39
   4-Hydroxybenzoate + All-trans-Octaprenyl diphosphate -> 3-Octaprenyl-4-hydroxybenzoate + Diphosphate  (cytosol)
   Genes: ABAYE1128

15. 2-Octaprenylphenol hydroxylase
   2-Octaprenylphenol + 0.5 O2 -> 2-Octaprenyl-6-hydroxyphenol  (cytosol)
   Genes: ABAYE3426

16. URFGTT, EC 2.1.1.163, 2.1.1.201
   2-Octaprenyl-6-methoxy-1,4-benzoquinone + S-Adenosyl-L-methionine -> 2-Octaprenyl-3-methyl-6-methoxy-1,4-benzoquinone + S-Adenosyl-L-homocysteine + H+  (cytosol)
   Genes: ABAYE3424

Genes: ABAYE1104, ABAYE1127, ABAYE1128, ABAYE3426, ABAYE3834, ABAYE2678, ABAYE3424, ABAYE1427

Subsystem: Ubiquinone biosynthesis